One subsystem of EMBL GEMs Lactobacillus hilgardii DSM 20176 ATCC 8290, a genome-scale metabolic model of Lactobacillus hilgardii DSM 20176 ATCC 8290: 5 reactions and 7 genes.
The model file names no subsystems; reactions are grouped by the subsystem or pathway that their identifiers have in BiGG, VMH, KEGG or MetaCyc, so a group may be only a fragment of its pathway.

- L-Alanine <-> D-Alanine in the cytosol. Alanine racemase (EC 5.1.1.1), encoded by WP_003561682.1.
- L-Asparagine + H2O -> L-Aspartate + Ammonium in the cytosol. L-asparaginase (EC 3.5.1.38), encoded by WP_040472770.1.
- L-Aspartate + ATP + L-Glutamine + H2O -> AMP + L-Asparagine + L-Glutamate + H+ + Diphosphate in the cytosol. Asparagine synthase (glutamine-hydrolysing) (EC 6.3.5.4), encoded by asnB or WP_040472684.1.
- 2-Oxoglutarate + L-Aspartate <-> L-Glutamate + Oxaloacetate in the cytosol. Aspartate transaminase (EC 2.6.1.1), encoded by WP_003634355.1 or WP_004561505.1.
- L-Aspartate -> Fumarate + Ammonium in the cytosol. L-aspartase (EC 4.3.1.1), encoded by WP_003634945.1.

Subsystem: Alanine and Aspartate Metabolism